Valine, leucine, and isoleucine metabolism in Mycobacterium tuberculosis H37Rv
Subsystem of Published model iNJ661m, a genome-scale metabolic model of Mycobacterium tuberculosis H37Rv. It holds 14 reactions and 14 genes.
The model file names no subsystems; reactions are grouped by the subsystem or pathway that their identifiers have in BiGG, VMH, KEGG or MetaCyc, so a group may be only a fragment of its pathway.

reaction | equation | compartment | EC | gene rule | PMID
ACHBS: 2 aceto 2 hydroxybutanoate synthase | 2-Oxobutanoate + H + Pyruvate => S-2-Aceto-2-hydroxybutanoate + CO2 | cytoplasm | 2.2.1.6 | - | -
ACLS: acetolactate synthase | H + 2 Pyruvate => S-2-Acetolactate + CO2 | cytoplasm | 2.2.1.6 | (ilvG and ilvN) or (ilvN and ilvX) or (ilvN and ilvB1) or (ilvN and ilvB2) or (ilvN and ilvX) | -
DHAD1: dihydroxy acid dehydratase 2 3 dihydroxy 3 methylbutanoate | R-2-3-Dihydroxy-3-methylbutanoate => 3-Methyl-2-oxobutanoate + H2O | cytoplasm | 4.2.1.9 | ilvD | -
IPPS: 2 isopropylmalate synthase | 3-Methyl-2-oxobutanoate + Acetyl-CoA + H2O => 3-Carboxy-3-hydroxy-4-methylpentanoate + Coenzyme-A + H | cytoplasm | 2.3.3.13 | leuA | -
IPPMIb: 2 isopropylmalate hydratase | 2-Isopropylmaleate + H2O <=> 3-Carboxy-3-hydroxy-4-methylpentanoate | cytoplasm | 4.2.1.33 | leuD and leuC | -
MMSAD1: methylmalonate semialdehyde dehydrogenase | 2-Methyl-3-oxopropanoate + Coenzyme-A + Nicotinamide-adenine-dinucleotide => CO2 + Nicotinamide-adenine-dinucleotide-reduced + Propanoyl-CoA | cytoplasm | 1.2.1.27 | mmsA | -
VALTA: valine transaminase | 2-Oxoglutarate + L-Valine <=> 3-Methyl-2-oxobutanoate + L-Glutamate | cytoplasm | 2.6.1.42, 2.6.1.6 | ilvE | -
ILETA: isoleucine transaminase | 2-Oxoglutarate + L-Isoleucine <=> S-3-Methyl-2-oxopentanoate + L-Glutamate | cytoplasm | 2.6.1.42 | ilvE | -
LEUTA: leucine transaminase | 2-Oxoglutarate + L-Leucine <=> 4-Methyl-2-oxopentanoate + L-Glutamate | cytoplasm | 2.6.1.42, 2.6.1.6, 2.6.1.67 | ilvE | -
DHAD2: Dihydroxy acid dehydratase 2 3 dihydroxy 3 methylpentanoate | R-2-3-Dihydroxy-3-methylpentanoate => S-3-Methyl-2-oxopentanoate + H2O | cytoplasm | 4.2.1.9 | - | -
IPMD: 3 isopropylmalate dehydrogenase | 3-Carboxy-2-hydroxy-4-methylpentanoate + Nicotinamide-adenine-dinucleotide => 3-Carboxy-4-methyl-2-oxopentanoate + H + Nicotinamide-adenine-dinucleotide-reduced | cytoplasm | 1.1.1.85 | leuB | -
OMCDC: 2 Oxo 4 methyl 3 carboxypentanoate decarboxylation | 3-Carboxy-4-methyl-2-oxopentanoate + H => 4-Methyl-2-oxopentanoate + CO2 | cytoplasm | 1.1.1.85 | - | -
IPPMIa: 3 isopropylmalate dehydratase | 3-Carboxy-2-hydroxy-4-methylpentanoate <=> 2-Isopropylmaleate + H2O | cytoplasm | 4.2.1.33 | leuD and leuC | -
OCOAT1r: 3 oxoacid CoA transferase | Acetoacetate + Succinyl-CoA <=> Acetoacetyl-CoA + Succinate | cytoplasm | - | scoB and scoA | -

Genes: ilvG, ilvN, ilvX, ilvB1, ilvB2, ilvD, ilvE, leuB, leuD, leuC, leuA, mmsA, scoB, scoA